Pathway: Glycine, serine and threonine metabolism - Streptococcus dysgalactiae subsp. equisimilis GGS_124
KEGG pathway sds00260
Organism: Streptococcus dysgalactiae subsp. equisimilis GGS_124 (Prokaryotes > Bacteria > Bacilli > Streptococcus)
Projected from a reference pathway through KEGG orthologs, so not all of it need apply to this organism.
Class: Metabolism > Amino acid metabolism

## Threonine biosynthesis, aspartate => homoserine => threonine (module M00018, complete in this genome)
Step 1: L-Aspartate => 4-Phospho-L-aspartate. ATP + L-Aspartate <=> ADP + 4-Phospho-L-aspartate (R00480, EC 2.7.2.4). Catalysed by aspartate kinase: SDEG_0319.
Step 2: 4-Phospho-L-aspartate => L-Aspartate 4-semialdehyde. L-Aspartate 4-semialdehyde + Orthophosphate + NADP+ <=> 4-Phospho-L-aspartate + NADPH + H+ (R02291, EC 1.2.1.11). Catalysed by aspartate-semialdehyde dehydrogenase: asd (SDEG_1025).
Step 3: L-Aspartate 4-semialdehyde <=> L-Homoserine. L-Homoserine + NAD+ <=> L-Aspartate 4-semialdehyde + NADH + H+ (R01773, EC 1.1.1.3). Catalysed by homoserine dehydrogenase: SDEG_0858. Alternatively: L-Homoserine + NADP+ <=> L-Aspartate 4-semialdehyde + NADPH + H+ (R01775, EC 1.1.1.3). Catalysed by homoserine dehydrogenase: SDEG_0858.
Step 4: L-Homoserine => O-Phospho-L-homoserine. ATP + L-Homoserine <=> ADP + O-Phospho-L-homoserine (R01771, EC 2.7.1.39). Catalysed by homoserine kinase: thrB (SDEG_0859).
Step 5: O-Phospho-L-homoserine => L-Threonine. O-Phospho-L-homoserine + H2O <=> L-Threonine + Orthophosphate (R01466, EC 4.2.3.1). Catalysed by threonine synthase: thnsl (SDEG_0063).

## Serine biosynthesis, glycerate-3P => serine (module M00020, partly present)
Step 1: 3-Phospho-D-glycerate <=> 3-Phosphonooxypyruvate. Reaction R01513. No gene is listed for this step.
Step 2: 3-Phosphonooxypyruvate <=> O-Phospho-L-serine. O-Phospho-L-serine + 2-Oxoglutarate <=> 3-Phosphonooxypyruvate + L-Glutamate (R04173, EC 2.6.1.52). Catalysed by phosphoserine aminotransferase: SDEG_0456.
Step 3: O-Phospho-L-serine => L-Serine. O-Phospho-L-serine + H2O <=> L-Serine + Orthophosphate (R00582, EC 3.1.3.3). Catalysed by phosphoserine phosphatase: serB (SDEG_0702).

## Further reactions
  Glycine <=> L-Serine. 5,10-Methylenetetrahydrofolate + Glycine + H2O <=> Tetrahydrofolate + L-Serine (R00945, EC 2.1.2.1). Catalysed by glycine hydroxymethyltransferase: glyA (SDEG_0904).
  L-Serine => Pyruvate. L-Serine <=> Pyruvate + Ammonia (R00220, EC 4.3.1.17). Catalysed by L-serine dehydratase: sdhB (SDEG_2152), sdhA (SDEG_2153).
  Dihydrolipoylprotein => Lipoylprotein. Dihydrolipoylprotein + NAD+ <=> Lipoylprotein + NADH + H+ (R03815, EC 1.8.1.4). Catalysed by dihydrolipoyl dehydrogenase: acoL (SDEG_1246).
  L-Allothreonine => L-2-Amino-3-oxobutanoic acid. L-Allothreonine + NADP+ <=> L-2-Amino-3-oxobutanoic acid + NADPH + H+ (R10851, EC 1.1.1.381). Catalysed by 3-hydroxy acid dehydrogenase / malonic semialdehyde reductase: SDEG_0890.
  2-Phospho-D-glycerate <=> 3-Phospho-D-glycerate (R01518, EC 5.4.2.11). Catalysed by 2,3-bisphosphoglycerate-dependent phosphoglycerate mutase: SDEG_0191, SDEG_0199, SDEG_1469.

## Modules complete in this genome
  Threonine biosynthesis, aspartate => homoserine => threonine (M00018)
